Results_151012_glucose_0.25_iMM904_NADcorrected_1127_FTHFLm_g_m_n_c (tlawrence3/Tasmanian-Devil): Pyruvate metabolism
Organism: Saccharomyces cerevisiae S288C
10 reactions and 12 genes.
The model file names no subsystems; reactions are grouped by the subsystem or pathway that their identifiers have in BiGG, VMH, KEGG or MetaCyc, so a group may be only a fragment of its pathway.

- Acetate + Coenzyme_A -> Acetyl_CoA in the cytosol. Acetyl-CoA synthetase (EC 6.2.1.1), encoded by ACS2 [YLR153C].
- 2_Oxoglutarate + L_Alanine <-> L_Glutamate + Pyruvate in the mitochondrion. L alanine transaminase  mitochondrial (EC 2.6.1.2), encoded by ALT1 [YLR089C].
- Acetaldehyde -> Ethanol in the mitochondrion. Alcohol dehydrogenase  reverse rxn  acetaldehyde   ethanol   mitochondrial (EC 1.1.1.1, 1.1.1.71), encoded by ADH3 [YMR083W].
- L_Malate -> CO2 + Pyruvate in the mitochondrion. Malic enzyme  NAD   mitochondrial (EC 1.1.1.38, 1.1.1.39), encoded by MAE1 [YKL029C].
- L_Malate -> CO2 + Pyruvate in the mitochondrion. Malic enzyme  NADP   mitochondrial (EC 1.1.1.40), encoded by MAE1 [YKL029C].
- Pyruvate -> Acetaldehyde + CO2 in the cytosol. Pyruvate decarboxylase (EC 4.1.1.1), encoded by PDC6 [YGR087C] or PDC5 [YLR134W] or PDC1 [YLR044C].
- Acetaldehyde -> Ethanol in the cytosol. Alcohol dehydrogenase  reverse rxn  acetaldehyde   ethanol (EC 1.1.1.1, 1.1.1.71), encoded by ADH1 [YOL086C] or ADH4 [YGL256W] or ADH5 [YBR145W].
- Ethanol <-> Acetaldehyde in the cytosol. Alcohol dehydrogenase (ethanol) (EC 1.1.1.1, 1.1.1.71), encoded by SFA1 [YDL168W].
- Acetate + Coenzyme_A -> Acetyl_CoA in the mitochondrion. Acetyl CoA synthetase (EC 6.2.1.1), encoded by ACS1 [YAL054C].
- Acetyl_CoA + 2_Oxoglutarate -> Coenzyme_A + 2 Hydroxybutane 1 2 4 tricarboxylate in the mitochondrion. Homocitrate synthase, no gene assigned.

Genes: ACS2, ACS1, ALT1, ADH1, ADH4, ADH5, ADH3, SFA1, MAE1, PDC6, PDC5, PDC1